One subsystem of KBase model GCF_000299455.1, a genome-scale metabolic model of Escherichia coli O104:H4 str. 2011C-3493: 17 reactions and 18 genes.
The model file names no subsystems; reactions are grouped by the subsystem or pathway that their identifiers have in BiGG, VMH, KEGG or MetaCyc, so a group may be only a fragment of its pathway.

1. 2-phenylacetamide amidohydrolase, EC 3.5.1.4
   H2O + H+ + 2-Phenylacetamide ⇌ NH3 + PACT  (cytosol)
   Genes: O3K_20365

2. Phenylacetate:CoA ligase, EC 6.2.1.30
   ATP + CoA + PACT → PPi + AMP + 2 H+ + Phenylacetyl-CoA  (cytosol)
   Genes: O3K_13480

3. Phenylacetaldehyde:NAD+ oxidoreductase, EC 1.2.1.39, 1.2.1.5
   H2O + NAD + alpha-Tolualdehyde ⇌ NADH + H+ + PACT  (cytosol)
   Genes: O3K_13545

4. acetaldehyde:NAD+ oxidoreductase (CoA-acetylating), EC 1.2.1.10
   NAD + CoA + Acetaldehyde ⇌ NADH + Acetyl-CoA + H+  (cytosol)
   Genes: O3K_14440 and O3K_07175

5. 3-(2-hydroxyphenyl)propanoate,NADH2:oxygen oxidoreductase(3-hydroxylating), EC 1.14.13.4
   NADH + O2 + H+ + Melilotate → H2O + NAD + 2,3-Dihydroxyphenylpropanoate  (cytosol)
   Genes: O3K_19740

6. 3-(cis-5,6-dihydroxycyclohexa-1,3-dien-1-yl)propanoate:NAD+ oxidoreductase, EC 1.3.1.87
   NAD + cis-3-(3-carboxyethyl)-3,5-cyclohexadiene-1,2-diol ⇌ NADH + H+ + 2,3-Dihydroxyphenylpropanoate  (cytosol)
   Genes: O3K_06710

7. trans-Cinnamate,NADH:oxygen oxidoreductase (2,3-hydroxylating), EC 1.14.12.19
   NADH + O2 + H+ + (E)-Cinnamate → NAD + cis-3-(3-Carboxyethenyl)-3,5-cyclohexadiene-1,2-diol  (cytosol)
   Genes: O3K_06725 or O3K_06720

8. (2E)-3-(cis-5,6-dihydroxycyclohexa-1,3-dien-1-yl)prop-2-enoate:NAD+ oxidoreductase, EC 1.3.1.87
   NAD + cis-3-(3-Carboxyethenyl)-3,5-cyclohexadiene-1,2-diol ⇌ NADH + H+ + 2,3-dihydroxicinnamic acid  (cytosol)
   Genes: O3K_06710

9. 3-phenylpropanoate,NADH:oxygen oxidoreductase (2,3-hydroxylating), EC 1.14.12.19
   NADH + O2 + H+ + Phenylpropanoate → NAD + cis-3-(3-carboxyethyl)-3,5-cyclohexadiene-1,2-diol  (cytosol)
   Genes: O3K_06725 or O3K_06720 or (O3K_06705 and O3K_06715)

10. 2-Hydroxy-6-oxonona-2,4-diene-1,9-dioate succinylhydrolase, EC 3.7.1.-, 3.7.1.14
   H2O + 2-Hydroxy-6-oxonona-2,4-diene-1,9-dioate → Succinate + H+ + Oxopent-4-enoate  (cytosol)
   Genes: O3K_19730

11. 2-oxopent-4-enoate hydratase, EC 4.2.1.80
   H2O + Oxopent-4-enoate → 4-Hydroxy-2-oxovalerate  (cytosol)
   Genes: O3K_19725

12. 4-hydroxy-2-oxopentanoate pyruvate-lyase (acetaldehyde-forming), EC 4.1.3.39
   Pyruvate + Acetaldehyde ⇌ 4-Hydroxy-2-oxovalerate  (cytosol)
   Genes: O3K_19715

13. 2-hydroxy-6-ketononotrienedioate hydrolase, EC 3.7.1.-, 3.7.1.14
   H2O + 2-Hydroxy-6-ketononatrienedioate → H+ + Fumarate + Oxopent-4-enoate  (cytosol)
   Genes: O3K_19730

14. (S)-3-hydroxyacyl-CoA:NAD+ oxidoreductase, EC 1.1.1.157, 1.1.1.35
   NAD + 4 H+ + (3S)-3-Hydroxyadipyl-CoA ⇌ NADH + 3-Oxoadipyl-CoA  (cytosol)
   Genes: O3K_07790 and O3K_24635

15. (2E)-3-(3-hydroxyphenyl)prop-2-enoate,NADH:oxygen oxidoreductase (2-hydroxylating), EC 1.14.13.127
   NADH + O2 + H+ + 3-Coumaric acid → H2O + NAD + 2,3-dihydroxicinnamic acid  (cytosol)
   Genes: O3K_19740

16. 3-(3-hydroxyphenyl)propanoate,NADH:oxygen oxidoreductase (2-hydroxylating), EC 1.14.13.127
   NADH + O2 + H+ + Dihydro-3-coumaric acid → H2O + NAD + 2,3-Dihydroxyphenylpropanoate  (cytosol)
   Genes: O3K_19740

17. L-Phenylalanine:2-oxoglutarate aminotransferase, EC 2.6.1.1, 2.6.1.5, 2.6.1.57
   2-Oxoglutarate + L-Phenylalanine ⇌ L-Glutamate + Phenylpyruvate  (cytosol)
   Genes: O3K_23585 or O3K_09310

Genes: O3K_06710, O3K_20365, O3K_14440, O3K_07175, O3K_19740, O3K_06725, O3K_06720, O3K_06705, O3K_06715, O3K_19730, O3K_13480, O3K_07790, O3K_24635, O3K_19715, O3K_13545, O3K_19725, O3K_23585, O3K_09310

Subsystem: Phenylalanine metabolism